Butanoate metabolism in an organism or community that the file does not name
Subsystem of SRR9206445.asm1 (Gibbons-Lab/2021_microbiome_course_data), a genome-scale metabolic model of an organism or community that the file does not name. It holds 17 reactions and 15 genes.
The model file names no subsystems; reactions are grouped by the subsystem or pathway that their identifiers have in BiGG, VMH, KEGG or MetaCyc, so a group may be only a fragment of its pathway.

reaction | equation | compartment | EC | gene rule | PMID
AAAN | Acetaldehyde + Acetyl-CoA + H+ + NADH <=> S-acetoin + CoA + NAD+ | cytosol | - | k141_114_27 and k141_36_15 | -
ALCD4y: Alcohol dehydrogenase (butanol) NADP depnedent | Butanol + NADP+ => Butanal + H+ + NADPH | cytosol | 1.1.1.-, 1.1.1.1, 1.1.1.188, 1.1.1.2, 1.1.1.21 | k141_47_28 | -
BTS: Butanol synthase | Butanal + H+ + NADH <=> 1-Butanol + NAD+ | cytosol | 1.1.1.- | k141_130_25 or k141_47_28 or k141_79_67 | -
BTS_nadph: Butanol synthase (NADPH) | Butanal + H+ + NADPH => 1-Butanol + NADP+ | cytosol | 1.1.1.-, 1.1.1.1, 1.1.1.188, 1.1.1.2, 1.1.1.21 | k141_47_28 | -
BDH: 3-HYDROXYBUTYRATE-DEHYDROGENASE-RXN | (R)-3-Hydroxybutanoate + NAD+ <=> Acetoacetate + H+ + NADH | cytosol | 1.1.1.30 | k141_72_19 | -
BTDD_RR: R R  butanediol dehydrogenase | R R 2 3 Butanediol + NAD+ <=> R Acetoin + H+ + NADH | cytosol | 1.1.1.4 | k141_101_4 or k141_103_82 | -
ACTD: Acetoin dehydrogenase | R Acetoin + NAD+ => Diacetyl + H+ + NADH | cytosol | 1.1.1.303 | k141_72_19 | -
ACTD_1 | Diacetyl + NADH + H+ => R Acetoin + NAD+ | cytosol | - | k141_47_24 | -
ACTDa: Acetoin dehydrogenase | R Acetoin + NADP+ => Diacetyl + H+ + NADPH | cytosol | - | k141_72_19 | -
SAOR | Diacetyl + NADH + H+ => S-acetoin + NAD+ | cytosol | - | k141_47_24 | -
BUTKr: Butyrate kinase | ATP + Butyrate (n-C4:0) <=> ADP + Butanoyl phosphate | cytosol | 2.7.2.7 | k141_45_39 | -
PBUTT: Phosphate butyryltransferase | Butanoyl-CoA + Phosphate <=> Butanoyl phosphate + CoA | cytosol | 2.3.1.19 | k141_103_11 or k141_45_38 | -
HCO3E: HCO3 equilibration reaction | CO2 + H2O <=> H+ + Bicarbonate | cytosol | 4.2.1.1 | k141_114_22 or k141_96_23 (can also be spontaneous) | -
T2ECR | Crotonoyl-CoA + H+ + NADPH => Butanoyl-CoA + NADP+ | cytosol | - | k141_74_7 | -
BNOCA | Butanoyl-CoA + H+ + NADPH => Butanal + CoA + NADP+ | cytosol | - | k141_47_28 | -
BTCOARx: Butyryl-coA reductase (NADH) | Butanoyl-CoA + H+ + NADH => Butanal + CoA + NAD+ | cytosol | 1.2.1.10, 1.2.1.57, 1.2.1.87 | k141_47_28 | -
VACOAI_2 | 4 H+ + Vinylacetyl-CoA <=> Crotonyl-CoA | cytosol | - | - | -

Genes: k141_114_27, k141_36_15, k141_72_19, k141_47_24, k141_47_28, k141_101_4, k141_103_82, k141_130_25, k141_79_67, k141_45_39, k141_114_22, k141_96_23, k141_103_11, k141_45_38, k141_74_7